One subsystem of AGORA2 uncultured Clostridium sp ERR1022438, a genome-scale metabolic model of uncultured Clostridium sp ERR1022438, version 2.01: 3 reactions and 3 genes.

reaction | equation | compartment | EC | gene rule | PMID
a-galactosidase (melibiose) | H2O + Melibiose → D-Galactose + D-glucose | cytosol | 3.2.1.22 | uncultured_Clostridium_sp_ERR1022438.RAST.CDS.5575 or uncultured_Clostridium_sp_ERR1022438.RAST.CDS.3611 or uncultured_Clostridium_sp_ERR1022438.RAST.CDS.4483 | -
a-galactosidase (stachyose) | H2O + Stachyose ⇌ D-Galactose + Raffinose | cytosol | 3.2.1.22 | uncultured_Clostridium_sp_ERR1022438.RAST.CDS.4483 or uncultured_Clostridium_sp_ERR1022438.RAST.CDS.3611 or uncultured_Clostridium_sp_ERR1022438.RAST.CDS.5575 | -
Raffinose galactohydrolase | H2O + Raffinose → D-Galactose + Sucrose | cytosol | 3.2.1.22 | uncultured_Clostridium_sp_ERR1022438.RAST.CDS.4483 or uncultured_Clostridium_sp_ERR1022438.RAST.CDS.5575 or uncultured_Clostridium_sp_ERR1022438.RAST.CDS.3611 | -

Genes: uncultured_Clostridium_sp_ERR1022438.RAST.CDS.5575, uncultured_Clostridium_sp_ERR1022438.RAST.CDS.3611, uncultured_Clostridium_sp_ERR1022438.RAST.CDS.4483

Subsystem: Plant polysaccharide degradation